target_model_Cluster22_t1pks (kaist-sbml/gem): Tyrosine, Tryptophan, and Phenylalanine Metabolism
Organism: an organism or community that the file does not name
28 reactions and 33 genes.

1. 3-deoxy-D-arabino-heptulosonate 7-phosphate synthetase, EC 2.5.1.54
   H2O + D-Erythrose 4-phosphate + Phosphoenolpyruvate → Phosphate + 2-Dehydro-3-deoxy-D-arabino-heptonate 7-phosphate  (cytoplasm)
   Genes: XNR_RS23590 or XNR_RS02930

2. 3-dehydroquinate synthase, EC 4.2.3.4
   2-Dehydro-3-deoxy-D-arabino-heptonate 7-phosphate → Phosphate + 3-Dehydroquinate  (cytoplasm)
   Genes: XNR_RS26555

3. 3-dehydroquinate dehydratase, irreversible, EC 4.2.1.10
   3-Dehydroquinate → 3-Dehydroshikimate + H2O  (cytoplasm)
   Genes: XNR_RS24315

4. shikimate dehydrogenase, EC 1.1.1.25, 1.1.1.282
   3-Dehydroshikimate + H+ + NADPH ⇌ Shikimate + NADP+  (cytoplasm)
   Genes: XNR_RS26540

5. shikimate kinase, EC 2.7.1.71
   ATP + Shikimate → Shikimate 5-phosphate + H+ + ADP  (cytoplasm)
   Genes: XNR_RS26550

6. 3-phosphoshikimate 1-carboxyvinyltransferase, EC 2.5.1.19
   Phosphoenolpyruvate + Shikimate 5-phosphate ⇌ Phosphate + 5-O-(1-Carboxyvinyl)-3-phosphoshikimate  (cytoplasm)
   Genes: XNR_RS07885

7. chorismate synthase, EC 4.2.3.5
   5-O-(1-Carboxyvinyl)-3-phosphoshikimate → chorismate + Phosphate  (cytoplasm)
   Genes: XNR_RS26545

8. anthranilate synthase, EC 4.1.3.27
   chorismate + L-Glutamine → L-Glutamate + H+ + Anthranilate + Pyruvate  (cytoplasm)
   Genes: (XNR_RS15045 and XNR_RS29055 and XNR_RS23950 and XNR_RS29055 and XNR_RS26315) or XNR_RS23950 or XNR_RS29055 or XNR_RS26315

9. anthranilate phosphoribosyltransferase, EC 2.4.2.18
   Anthranilate + 5-Phospho-alpha-D-ribose 1-diphosphate → N-(5-Phospho-D-ribosyl)anthranilate + Diphosphate  (cytoplasm)
   Genes: XNR_RS23440

10. phosphoribosylanthranilate isomerase (irreversible), EC 5.3.1.24
   N-(5-Phospho-D-ribosyl)anthranilate → 1-(2-Carboxyphenylamino)-1-deoxy-D-ribulose 5-phosphate  (cytoplasm)
   Genes: XNR_RS23915

11. indole-3-glycerol-phosphate synthase, EC 4.1.1.48
   H+ + 1-(2-Carboxyphenylamino)-1-deoxy-D-ribulose 5-phosphate → C'-(3-Indolyl)-glycerol 3-phosphate + H2O + CO2  (cytoplasm)
   Genes: XNR_RS23970

12. tryptophan synthase (indoleglycerol phosphate), EC 4.2.1.20
   C'-(3-Indolyl)-glycerol 3-phosphate + L-Serine → H2O + L-Tryptophan + Glyceraldehyde 3-phosphate  (cytoplasm)
   Genes: XNR_RS02340 and XNR_RS23980 and XNR_RS23975

13. L-Tryptophan:oxygen 2,3-oxidoreductase (decyclizing), EC 1.13.11.11, 1.13.11.52
   L-Tryptophan + O2 → L-Formylkynurenine  (cytoplasm)
   Genes: XNR_RS15885

14. N-Formyl-L-kynurenine amidohydrolase, EC 3.5.1.9
   H2O + L-Formylkynurenine → L-Kynurenine + H+ + Formate  (cytoplasm)
   Genes: XNR_RS29145 or XNR_RS15895

15. kynureninase, EC 3.7.1.3
   H2O + L-Kynurenine → Anthranilate + H+ + L-Alanine  (cytoplasm)
   Genes: XNR_RS15890

16. L-Formylkynurenine hydrolase, EC 3.7.1.3
   H2O + L-Formylkynurenine → N-Formylanthranilate + H+ + L-Alanine  (cytoplasm)
   Genes: XNR_RS15890

17. N-Formylanthranilate amidohydrolase
   H2O + N-Formylanthranilate → H+ + Anthranilate + Formate  (cytoplasm)
   Genes: XNR_RS29145 or XNR_RS15895

18. tryptophan synthase (indoleglycerol phosphate), EC 4.1.2.8, 4.2.1.20
   C'-(3-Indolyl)-glycerol 3-phosphate → Indole + Glyceraldehyde 3-phosphate  (cytoplasm)
   Genes: XNR_RS02340 and XNR_RS23980 and XNR_RS23975

19. tryptophan synthase (indole), EC 4.2.1.122, 4.2.1.20
   L-Serine + Indole → L-Tryptophan + H2O  (cytoplasm)
   Genes: XNR_RS02340 and XNR_RS23980 and XNR_RS23975

20. phenylalanine transaminase, EC 2.6.1.1, 2.6.1.5, 2.6.1.57
   L-Phenylalanine + 2-Oxoglutarate ⇌ Phenylpyruvate + L-Glutamate  (cytoplasm)
   Genes: XNR_RS24600 or XNR_RS23895 or XNR_RS14570 or XNR_RS15825 or XNR_RS18340

21. tyrosine transaminase, EC 2.6.1.1, 2.6.1.5, 2.6.1.57
   2-Oxoglutarate + L-Tyrosine ⇌ L-Glutamate + 3-(4-Hydroxyphenyl)pyruvate  (cytoplasm)
   Genes: XNR_RS24600 or XNR_RS23895 or XNR_RS14570 or XNR_RS15825 or XNR_RS18340

22. 4-Hydroxyphenylpyruvate:oxygen oxidoreductase, EC 1.13.11.27
   3-(4-Hydroxyphenyl)pyruvate + O2 → Homogentisate + CO2  (cytoplasm)
   Genes: XNR_RS08935

23. Homogentisate:oxygen 1,2-oxidoreductase (decyclizing), EC 1.13.11.5
   Homogentisate + O2 → 4-Maleylacetoacetate + H+  (cytoplasm)
   Genes: XNR_RS25335

24. chorismate mutase, EC 5.4.99.5
   chorismate → Prephenate  (cytoplasm)
   Genes: XNR_RS24065

25. prephenate dehydrogenase, EC 1.3.1.12
   Prephenate + NAD+ → CO2 + 3-(4-Hydroxyphenyl)pyruvate + NADH  (cytoplasm)
   Genes: XNR_RS25070

26. prephenate dehydratase, EC 4.2.1.51, 4.2.1.91
   H+ + Prephenate → Phenylpyruvate + H2O + CO2  (cytoplasm)
   Genes: XNR_RS14490

27. fumarylacetoacetase, EC 3.7.1.2
   H2O + 4-Fumarylacetoacetate → Acetoacetate + H+ + Fumarate  (cytoplasm)
   Genes: XNR_RS18055

28. 3-Hydroxy-L-kynurenine hydrolase, EC 3.7.1.3
   H2O + 3-Hydroxy-L-kynurenine → L-Alanine + 3-Hydroxyanthranilate  (cytoplasm)
   Genes: XNR_RS15890

Genes: XNR_RS08935, XNR_RS23440, XNR_RS15045, XNR_RS29055, XNR_RS23950, XNR_RS26315, XNR_RS24065, XNR_RS26545, XNR_RS23590, XNR_RS02930, XNR_RS26555, XNR_RS24315, XNR_RS29145, XNR_RS15895, XNR_RS18055, XNR_RS25335, XNR_RS15890, XNR_RS23970, XNR_RS24600, XNR_RS23895, XNR_RS14570, XNR_RS15825, XNR_RS18340, XNR_RS25070, XNR_RS14490, XNR_RS23915, XNR_RS07885, XNR_RS26540, XNR_RS26550, XNR_RS15885, XNR_RS02340, XNR_RS23980, XNR_RS23975